AGORA2 Escherichia coli P0302308 2: Folate metabolism
Organism: Escherichia coli P0302308 2
24 reactions and 20 genes.

reaction | equation | compartment | EC | gene rule | PMID
4-amino-4-deoxychorismate synthase | chorismate + L-glutamine -> 4-amino-4-deoxychorismate + L-glutamate | cytosol | 2.6.1.85 | 1116154.3.2036_22.peg or 1116154.3.3734_21.peg | -
4-aminobenzoate synthase | 4-amino-4-deoxychorismate -> 4-Aminobenzoate + proton + Pyruvate | cytosol | 4.1.3.38 | 1116154.3.1342.peg | -
dihydropteroate synthase | 2-Amino-4-hydroxy-6-hydroxymethyl-7,8-dihydropteridine + 4-Aminobenzoate -> Dihydropteroate + Water | cytosol | 2.5.1.15 | ECP03023082_RS17870 | -
dihydrofolate synthase | ATP + Dihydropteroate + L-glutamate -> ADP + 7,8-Dihydrofolate + proton + hydrogenphosphate | cytosol | 6.3.2.12 | 1116154.3.2557_11_19.peg | -
dihydrofolate reductase | 7,8-Dihydrofolate + Nicotinamide adenine dinucleotide phosphate <-> Folate + Nicotinamide adenine dinucleotide phosphate - reduced | cytosol | 1.5.1.3 | ECP03023082_RS09460 or ECP03023082_RS00225 | -
Dihydrofolate Reductase | 7,8-Dihydrofolate + proton + Nicotinamide adenine dinucleotide phosphate - reduced <-> Nicotinamide adenine dinucleotide phosphate + 5,6,7,8-Tetrahydrofolate | cytosol | 1.5.1.3 | 1116154.3.40_12.peg | -
TetrahydrofolateL-glutamate gamma-ligase (ADP-forming) | ATP + L-glutamate + 5,6,7,8-Tetrahydrofolate -> ADP + proton + hydrogenphosphate + Tetrahydrofolyl-[Glu](2) | cytosol | 6.3.2.17 | 1116154.3.2557_11_19.peg | -
dihydropteroate synthase | 2-Amino-4-hydroxy-6-hydroxymethyl-7,8-dihydropteridine diphosphate + 4-Aminobenzoate -> Dihydropteroate + Diphosphate | cytosol | 2.5.1.15 | 1116154.3.3589.peg or 1116154.3.5050.peg | -
Folylpolyglutamate Synthetase (10Fthf) | 10-Formyltetrahydrofolate + ATP + 4 L-glutamate -> 10-formyltetrahydrofolate-[Glu](5) + ADP + 3 Water + proton + hydrogenphosphate | cytosol | 6.3.2.17 | ECP03023082_RS12785 and ECP03023082_RS12785 | -
alkaline phosphatase (Dihydroneopterin) | 7,8-dihydroneopterin 3-triphosphate(4-) + 3 Water -> Dihydroneopterin + 2 proton + 3 hydrogenphosphate | cytosol | 3.1.3.1 | ECP03023082_RS01860 | -
dihydroneopterin aldolase | Dihydroneopterin -> 2-Amino-4-hydroxy-6-hydroxymethyl-7,8-dihydropteridine + glycolaldehyde | cytosol | 4.1.2.25 | 1116154.3.3459_7.peg | -
2-amino-4-hydroxy-6-hydroxymethyldihydropteridine diphosphokinase | 2-Amino-4-hydroxy-6-hydroxymethyl-7,8-dihydropteridine + ATP -> 2-Amino-4-hydroxy-6-hydroxymethyl-7,8-dihydropteridine diphosphate + AMP + proton | cytosol | 2.7.6.3 | 1116154.3.162.peg | -
Meso-diaminopimelate D-dehydrogenase | meso-2,6-Diaminoheptanedioate + Water + Nicotinamide adenine dinucleotide phosphate <-> proton + L-2-Amino-6-oxopimelate + Nicotinamide adenine dinucleotide phosphate - reduced + Ammonium | cytosol | 1.4.1.16 | 1116154.3.3138.peg | -
Dihydroneopterin triphosphate pyrophosphatase | 7,8-dihydroneopterin 3-triphosphate(4-) + Water -> Dihydroneopterin monophosphate + proton + Diphosphate | cytosol | 3.6.1.- | - | -
Dihydroneopterin monophosphate dephosphorylase | Dihydroneopterin monophosphate + Water -> Dihydroneopterin + hydrogenphosphate | cytosol | 3.6.1.- | - | -
5-Formethyltetrahydrofolate Cyclo-Ligase | 5-formyltetrahydrofolate(2-) + ATP -> ADP + 5,10-Methenyltetrahydrofolate + hydrogenphosphate | cytosol | 6.3.3.2 | ECP03023082_RS16085 | -
Methenyltetrahydrofolate Cyclohydrolase | Water + 5,10-Methenyltetrahydrofolate <-> 10-Formyltetrahydrofolate + proton | cytosol | 3.5.4.9 | ECP03023082_RS02795 and ECP03023082_RS02795 | -
formyltetrahydrofolate deformylase | 10-Formyltetrahydrofolate + Water -> Formate + proton + 5,6,7,8-Tetrahydrofolate | cytosol | 3.5.1.10 | ECP03023082_RS07400 | -
Methylenetetrahydrofolate Dehydrogenase (NADP) | 5,10-Methylenetetrahydrofolate + Nicotinamide adenine dinucleotide phosphate <-> 5,10-Methenyltetrahydrofolate + Nicotinamide adenine dinucleotide phosphate - reduced | cytosol | 1.5.1.5 | ECP03023082_RS02795 and ECP03023082_RS02795 | -
methylenetetrahydrofolate reductase NADPH2 | 5-Methyltetrahydrofolate + Nicotinamide adenine dinucleotide phosphate <-> 2 proton + 5,10-Methylenetetrahydrofolate + Nicotinamide adenine dinucleotide phosphate - reduced | cytosol | 1.5.1.20 | ECP03023082_RS21915 | -
GTP 7, 8-8, 9-Dihydrolase | GTP + Water -> Formamidopyrimidine nucleoside triphosphate | cytosol | 3.5.4.16 | ECP03023082_RS11995 | -
Formamidopyrimidine Nucleoside Triphosphate 7, 8-8, 9-Dihydrolase | Formamidopyrimidine nucleoside triphosphate + Water -> 2,5-Diaminopyrimidine nucleoside triphosphate + Formate + proton | cytosol | 3.5.4.16 | ECP03023082_RS11995 | -
GTP 7, 8-8, 9-Dihydrolase | 2,5-Diaminopyrimidine nucleoside triphosphate -> 2,5-Diamino-6-(5-triphosphoryl-3,4-trihydroxy-2-oxopentyl)- amino-4-oxopyrimidine | cytosol | 3.5.4.16 | ECP03023082_RS11995 | -
2-Amino-4-Hydroxy-6- (Erythro-1, 2, 3-Trihydroxypropyl) Dihydropteridine Triphosphate 7, 8-8, 9-Dihydrolase | 7,8-dihydroneopterin 3-triphosphate(4-) + Water -> 2,5-Diamino-6-(5-triphosphoryl-3,4-trihydroxy-2-oxopentyl)- amino-4-oxopyrimidine | cytosol | 3.5.4.16 | ECP03023082_RS11995 | -